Galactose metabolism in Serratia liquefaciens
Subsystem of Serratia_liquefaciens_S38_bc38__testmultiplegenomes_RAST_fbamodel_SEED_model (TheMEMOLab/SalmonMicrobialGenomeAtlas_SMGA), a genome-scale metabolic model of Serratia liquefaciens. It holds 15 reactions and 18 genes.
The model file names no subsystems; reactions are grouped by the subsystem or pathway that their identifiers have in BiGG, VMH, KEGG or MetaCyc, so a group may be only a fragment of its pathway.

1. ATP:D-tagatose-6-phosphate 1-phosphotransferase, EC 2.7.1.11, 2.7.1.144, 2.7.1.56
   ATP + D-Tagatose 6-phosphate <-> ADP + H+ + D-Tagatose 1,6-biphosphate  (cytosol_0)
   Genes: Serratia_liquefaciens_S38_bc38__testmultiplegenomes.RAST.CDS.3151 or Serratia_liquefaciens_S38_bc38__testmultiplegenomes.RAST.CDS.637

2. D tagatose 1 6 bisphosphate D glyceraldehyde 3 phosphate lyase glycerone phosphate forming, EC 4.1.2.40
   D-Tagatose 1,6-biphosphate <-> Glycerone-phosphate + Glyceraldehyde3-phosphate  (cytosol_0)
   Genes: Serratia_liquefaciens_S38_bc38__testmultiplegenomes.RAST.CDS.300

3. 2 dehydro 3 deoxy D galactonate 6 phosphate D glyceraldehyde 3 phosphate lyase pyruvate forming, EC 4.1.2.21, 4.1.2.55
   2-Dehydro-3-deoxy-D-galactonate 6-phosphate <-> Pyruvate + Glyceraldehyde3-phosphate  (cytosol_0)
   Genes: Serratia_liquefaciens_S38_bc38__testmultiplegenomes.RAST.CDS.2359

4. UDPglucose 4-epimerase, EC 5.1.3.2
   UDP-glucose <-> UDP-galactose  (cytosol_0)
   Genes: Serratia_liquefaciens_S38_bc38__testmultiplegenomes.RAST.CDS.1397 or Serratia_liquefaciens_S38_bc38__testmultiplegenomes.RAST.CDS.1917 or Serratia_liquefaciens_S38_bc38__testmultiplegenomes.RAST.CDS.1396 or Serratia_liquefaciens_S38_bc38__testmultiplegenomes.RAST.CDS.2912

5. UDPglucose:alpha-D-galactose-1-phosphate uridylyltransferase, EC 2.7.7.12
   UDP-glucose + D-Galactose 1-phosphate <-> UDP-galactose + Glucose-1-phosphate  (cytosol_0)
   Genes: Serratia_liquefaciens_S38_bc38__testmultiplegenomes.RAST.CDS.1741

6. ATP:2-dehydro-3-deoxy-galactonokinase, EC 2.7.1.178, 2.7.1.58
   ATP + 2-Dehydro-3-deoxy-D-galactonate -> ADP + H+ + 2-Dehydro-3-deoxy-D-galactonate 6-phosphate  (cytosol_0)
   Genes: Serratia_liquefaciens_S38_bc38__testmultiplegenomes.RAST.CDS.2358

7. Protein-N(pai)-phosphohistidine:sugar N(pai)-phosphotransferase, EC 2.7.1.69
   Dulcose + Protein N-pros-phosphohistidine <-> Galactitol 1-phosphate + Protein histidine  (cytosol_0)
   Genes: Serratia_liquefaciens_S38_bc38__testmultiplegenomes.RAST.CDS.638 or (Serratia_liquefaciens_S38_bc38__testmultiplegenomes.RAST.CDS.642 or Serratia_liquefaciens_S38_bc38__testmultiplegenomes.RAST.CDS.1106)

8. N-Acetyl-D-galactosamine 6-phosphate amidohydrolase, EC 3.5.1.25
   H2O + N-Acetyl-D-galactosamine 6-phosphate <-> Acetate + D-Galactosamine 6-phosphate  (cytosol_0)
   Genes: Serratia_liquefaciens_S38_bc38__testmultiplegenomes.RAST.CDS.1807

9. a-galactosidase (stachyose), EC 3.2.1.22
   H2O + Stachyose -> Galactose + Melitose  (cytosol_0)
   Genes: Serratia_liquefaciens_S38_bc38__testmultiplegenomes.RAST.CDS.366 or Serratia_liquefaciens_S38_bc38__testmultiplegenomes.RAST.CDS.4871

10. melibiose galactohydrolase, EC 3.2.1.22
   H2O + Melibiose <-> D-Glucose + Galactose  (cytosol_0)
   Genes: Serratia_liquefaciens_S38_bc38__testmultiplegenomes.RAST.CDS.4871 or Serratia_liquefaciens_S38_bc38__testmultiplegenomes.RAST.CDS.366

11. ATP:D-galactose 1-phosphotransferase, EC 2.7.1.6
   ATP + Galactose -> ADP + H+ + D-Galactose 1-phosphate  (cytosol_0)
   Genes: Serratia_liquefaciens_S38_bc38__testmultiplegenomes.RAST.CDS.1742

12. UTP alpha D galactose 1 phosphate uridylyltransferase, EC 2.7.7.10
   UTP + D-Galactose 1-phosphate -> PPi + UDP-galactose  (cytosol_0)
   Genes: Serratia_liquefaciens_S38_bc38__testmultiplegenomes.RAST.CDS.1741

13. Raffinose galactohydrolase, EC 3.2.1.22
   H2O + Melitose -> Sucrose + Galactose  (cytosol_0)
   Genes: Serratia_liquefaciens_S38_bc38__testmultiplegenomes.RAST.CDS.366 or Serratia_liquefaciens_S38_bc38__testmultiplegenomes.RAST.CDS.4871

14. sucrose glucohydrolase, EC 3.2.1.10, 3.2.1.20, 3.2.1.48
   H2O + Sucrose -> D-Glucose + D-Fructose  (cytosol_0)
   Genes: Serratia_liquefaciens_S38_bc38__testmultiplegenomes.RAST.CDS.3774

15. rxn03838, EC 3.2.1.22
   H2O + Manninotriose -> Galactose + Melibiose  (cytosol_0)
   Genes: Serratia_liquefaciens_S38_bc38__testmultiplegenomes.RAST.CDS.4871 or Serratia_liquefaciens_S38_bc38__testmultiplegenomes.RAST.CDS.366